One subsystem of AGORA2 Salmonella enterica subsp enterica serovar Typhimurium str SL1344, a genome-scale metabolic model of Salmonella enterica subsp enterica serovar Typhimurium str SL1344, version 2.01: 3 reactions and 3 genes.

1. 2-Isopentenyl-diphosphate:ATP delta2-isopentenyltransferase
   ATP + Dimethylallyl diphosphate + H+ <-> Isopentenyladenosine-5-triphosphate + Diphosphate  (cytosol)
   Genes: WP_000764711.1 or SL1344_RS17015

2. O-Acetyl-L-serine acetate-lyase (adding N6-substituted adenine)
   O-Acetyl-L-serine + trans-Zeatin <-> Acetate + H+ + Lupinate  (cytosol)
   Genes: WP_001109234.1

3. 2-Isopentenyl-diphosphate:ADP delta2-isopentenyltransferase
   ADP + Dimethylallyl diphosphate + H+ <-> Isopnetenyladenosine-5-diphosphate + Diphosphate  (cytosol)
   Genes: WP_000764711.1 or SL1344_RS17015

Genes: WP_000764711.1, SL1344_RS17015, WP_001109234.1

Subsystem: Zeatin biosynthesis